akk_GCF_026072915.1 (Zhangjyfree/fast-mic-manuscript): putrescine biosynthesis II
Organism: an organism or community that the file does not name
3 reactions and 3 genes.

1. L-arginine carboxy-lyase (agmatine-forming), EC 4.1.1.19
   H+ + L-Arginine -> CO2 + Agmatine  (cytosol)
   Genes: NZ_AP025943_1_79

2. Agmatine iminohydrolase, EC 3.5.3.12
   H2O + Agmatine -> NH3 + N-Carbamoylputrescine  (cytosol)
   Genes: NZ_AP025943_1_1824

3. N-Carbamoylputrescine amidohydrolase, EC 3.5.1.53
   H2O + 2 H+ + N-Carbamoylputrescine -> CO2 + NH3 + Putrescine  (cytosol)
   Genes: NZ_AP025943_1_1824 or NZ_AP025943_1_2454

Genes: NZ_AP025943_1_79, NZ_AP025943_1_1824, NZ_AP025943_1_2454